Pathway: Biosynthesis of cofactors - Yersinia enterocolitica (type O:5) YE53/03 (part 1 of 2)
KEGG pathway yee01240
Organism: Yersinia enterocolitica (type O:5) YE53/03 (Prokaryotes > Bacteria > Enterobacteria > Yersinia)
The steps and any description are KEGG's general ones. This genome's genes are matched to them by orthology.
Class: Pathway map

[Heme biosynthesis, plants and bacteria, glutamate => heme (module M00121, complete in this genome)]
1. L-Glutamate => L-Glutamyl-tRNA(Glu). tRNA(Glu) + L-Glutamate + ATP <=> L-Glutamyl-tRNA(Glu) + Diphosphate + AMP (R05578, EC 6.1.1.17). Catalysed by glutamyl-tRNA synthetase: gltX (YE5303_09721).
2. L-Glutamyl-tRNA(Glu) => (S)-4-Amino-5-oxopentanoate. L-Glutamyl-tRNA(Glu) + NADPH + H+ <=> (S)-4-Amino-5-oxopentanoate + tRNA(Glu) + NADP+ (R04109, EC 1.2.1.70). Catalysed by glutamyl-tRNA reductase: hemA (YE5303_16281).
3. (S)-4-Amino-5-oxopentanoate => 5-Aminolevulinate. 5-Aminolevulinate <=> (S)-4-Amino-5-oxopentanoate (R02272, EC 5.4.3.8). Catalysed by glutamate-1-semialdehyde 2,1-aminomutase: gsa (YE5303_26061).
4. 5-Aminolevulinate => Porphobilinogen. 2 5-Aminolevulinate <=> Porphobilinogen + 2 H2O (R00036, EC 4.2.1.24). Catalysed by porphobilinogen synthase: hemB (YE5303_42021).
5. Porphobilinogen => Hydroxymethylbilane. 4 Porphobilinogen + H2O <=> Hydroxymethylbilane + 4 Ammonia (R00084, EC 2.5.1.61). Catalysed by hydroxymethylbilane synthase: hemC (YE5303_41291).
6. Hydroxymethylbilane => Uroporphyrinogen III. Hydroxymethylbilane <=> Uroporphyrinogen III + H2O (R03165, EC 4.2.1.75). Catalysed by uroporphyrinogen-III synthase: hemD (YE5303_41281).
7. Uroporphyrinogen III => Coproporphyrinogen III. Uroporphyrinogen III <=> Coproporphyrinogen III + 4 CO2 (R03197, EC 4.1.1.37). Catalysed by uroporphyrinogen decarboxylase: hemE (YE5303_43431).
8. Coproporphyrinogen III => Protoporphyrinogen IX. Coproporphyrinogen III + Oxygen <=> Protoporphyrinogen IX + 2 CO2 + 2 H2O (R03220, EC 1.3.3.3). Catalysed by coproporphyrinogen III oxidase: hemF (YE5303_09111). Alternatively: Coproporphyrinogen III + 2 S-Adenosyl-L-methionine <=> Protoporphyrinogen IX + 2 CO2 + 2 L-Methionine + 2 5'-Deoxyadenosine (R06895, EC 1.3.98.3). Catalysed by oxygen-independent coproporphyrinogen III oxidase: hemN (YE5303_43271).
9. Protoporphyrinogen IX => Protoporphyrin. Protoporphyrinogen IX + 3 Quinone <=> Protoporphyrin + 3 Hydroquinone (R09489, EC 1.3.5.3). Catalysed by menaquinone-dependent protoporphyrinogen oxidase: hemG (YE5303_42111).
10. Protoporphyrin => Heme. Protoporphyrin + Fe2+ <=> Heme + 2 H+ (R00310, EC 4.98.1.1). Catalysed by protoporphyrin/coproporphyrin ferrochelatase: hemH (YE5303_35511).

[Cobalamin biosynthesis, cobyrinate a,c-diamide => cobalamin (module M00122, complete in this genome)]
1. Cob(II)yrinate a,c diamide => Adenosyl cobyrinate a,c diamide. 2 ATP + 2 Cob(II)yrinate a,c diamide + [Reduced NADPH---hemoprotein reductase] <=> 2 Triphosphate + 2 Adenosyl cobyrinate a,c diamide + [Oxidized NADPH---hemoprotein reductase] (R12184, EC 2.5.1.17). Catalysed by cob(I)alamin adenosyltransferase: btuR (YE5303_18071), btuR (YE5303_38691).
2. Adenosyl cobyrinate a,c diamide => Adenosyl cobyrinate hexaamide. Adenosyl cobyrinate a,c diamide + 4 L-Glutamine + 4 ATP + 4 H2O <=> Adenosyl cobyrinate hexaamide + 4 L-Glutamate + 4 Orthophosphate + 4 ADP (R05225, EC 6.3.5.10). Catalysed by adenosylcobyric acid synthase: cbiP (YE5303_31421).
3. Adenosyl cobyrinate hexaamide => Adenosyl cobinamide. ATP + Adenosyl cobyrinate hexaamide + (R)-1-Aminopropan-2-ol <=> ADP + Orthophosphate + Adenosyl cobinamide (R07302, EC 6.3.1.10). Catalysed by adenosylcobinamide-phosphate synthase: cbiB (YE5303_31571).
4. Adenosyl cobinamide => Adenosyl cobinamide phosphate. Adenosyl cobinamide + ATP <=> Adenosyl cobinamide phosphate + ADP (R05221, EC 2.7.1.156). Catalysed by adenosylcobinamide kinase / adenosylcobinamide-phosphate guanylyltransferase: cobU (YE5303_31411). Alternatively: Adenosyl cobinamide + GTP <=> Adenosyl cobinamide phosphate + GDP (R06558, EC 2.7.1.156). Catalysed by adenosylcobinamide kinase / adenosylcobinamide-phosphate guanylyltransferase: cobU.
Alternative to steps 3-4: Adenosyl cobyrinate hexaamide => Adenosyl cobinamide phosphate. Adenosyl cobyrinate hexaamide + D-1-Aminopropan-2-ol O-phosphate + ATP <=> Adenosyl cobinamide phosphate + ADP + Orthophosphate (R06529, EC 6.3.1.10). Catalysed by adenosylcobinamide-phosphate synthase: cbiB.
5. Adenosyl cobinamide phosphate => Adenosine-GDP-cobinamide. Adenosyl cobinamide phosphate + GTP <=> Adenosine-GDP-cobinamide + Diphosphate (R05222, EC 2.7.7.62). Catalysed by adenosylcobinamide kinase / adenosylcobinamide-phosphate guanylyltransferase: cobU.
6. New starting compound: Dimethylbenzimidazole => N1-(5-Phospho-alpha-D-ribosyl)-5,6-dimethylbenzimidazole. Nicotinate D-ribonucleotide + Dimethylbenzimidazole <=> Nicotinate + N1-(5-Phospho-alpha-D-ribosyl)-5,6-dimethylbenzimidazole + H+ (R04148, EC 2.4.2.21). Catalysed by nicotinate-nucleotide--dimethylbenzimidazole phosphoribosyltransferase: cobT (YE5303_31381).
7. N1-(5-Phospho-alpha-D-ribosyl)-5,6-dimethylbenzimidazole => alpha-Ribazole. N1-(5-Phospho-alpha-D-ribosyl)-5,6-dimethylbenzimidazole + H2O <=> alpha-Ribazole + Orthophosphate (R04594, EC 3.1.3.73). Catalysed by alpha-ribazole phosphatase: cobC (YE5303_31391).
8. Adenosine-GDP-cobinamide + alpha-Ribazole => Cobamide coenzyme. Cobamide coenzyme + GMP <=> Adenosine-GDP-cobinamide + alpha-Ribazole (R05223, EC 2.7.8.26). Catalysed by adenosylcobinamide-GDP ribazoletransferase: cobS (YE5303_31401).

[Riboflavin biosynthesis, plants and bacteria, GTP => riboflavin/FMN/FAD (module M00125, complete in this genome)]
1. GTP => 2,5-Diamino-6-(5-phospho-D-ribosylamino)pyrimidin-4(3H)-one. GTP + 4 H2O <=> Formate + 2,5-Diamino-6-(5-phospho-D-ribosylamino)pyrimidin-4(3H)-one + 2 Orthophosphate (R00425, EC 3.5.4.25). Catalysed by GTP cyclohydrolase II: ribA (YE5303_18161).
2. 2,5-Diamino-6-(5-phospho-D-ribosylamino)pyrimidin-4(3H)-one => 5-Amino-6-(5'-phosphoribosylamino)uracil. 2,5-Diamino-6-(5-phospho-D-ribosylamino)pyrimidin-4(3H)-one + H2O <=> 5-Amino-6-(5'-phosphoribosylamino)uracil + Ammonia (R03459, EC 3.5.4.26). Catalysed by diaminohydroxyphosphoribosylaminopyrimidine deaminase / 5-amino-6-(5-phosphoribosylamino)uracil reductase: ribD (YE5303_36211).
3. 5-Amino-6-(5'-phosphoribosylamino)uracil => 5-Amino-6-(5'-phospho-D-ribitylamino)uracil. 5-Amino-6-(5'-phospho-D-ribitylamino)uracil + NADP+ <=> 5-Amino-6-(5'-phosphoribosylamino)uracil + NADPH + H+ (R03458, EC 1.1.1.193). Catalysed by diaminohydroxyphosphoribosylaminopyrimidine deaminase / 5-amino-6-(5-phosphoribosylamino)uracil reductase: ribD.
4. 5-Amino-6-(5'-phospho-D-ribitylamino)uracil => 5-Amino-6-(1-D-ribitylamino)uracil. 5-Amino-6-(5'-phospho-D-ribitylamino)uracil + H2O <=> 5-Amino-6-(1-D-ribitylamino)uracil + Orthophosphate (R07280, EC 3.1.3.104). Catalysed by FMN hydrolase / 5-amino-6-(5-phospho-D-ribitylamino)uracil phosphatase: YE5303_21741; FMN hydrolase / 5-amino-6-(5-phospho-D-ribitylamino)uracil phosphatase: YE5303_41361.
5. New starting compound: D-Ribulose 5-phosphate => L-3,4-Dihydroxybutan-2-one 4-phosphate. D-Ribulose 5-phosphate <=> L-3,4-Dihydroxybutan-2-one 4-phosphate + Formate (R07281, EC 4.1.99.12). Catalysed by 3,4-dihydroxy 2-butanone 4-phosphate synthase: htrP (YE5303_02921).
6. 5-Amino-6-(1-D-ribitylamino)uracil + L-3,4-Dihydroxybutan-2-one 4-phosphate => 6,7-Dimethyl-8-(D-ribityl)lumazine. 5-Amino-6-(1-D-ribitylamino)uracil + L-3,4-Dihydroxybutan-2-one 4-phosphate <=> 6,7-Dimethyl-8-(D-ribityl)lumazine + 2 H2O + Orthophosphate (R04457, EC 2.5.1.78). Catalysed by 6,7-dimethyl-8-ribityllumazine synthase: ribE (YE5303_36201).
7. 6,7-Dimethyl-8-(D-ribityl)lumazine => Riboflavin. 2 6,7-Dimethyl-8-(D-ribityl)lumazine <=> Riboflavin + 5-Amino-6-(1-D-ribitylamino)uracil (R00066, EC 2.5.1.9). Catalysed by riboflavin synthase: ribC (YE5303_20051).
8. Riboflavin => FMN. ATP + Riboflavin <=> ADP + FMN (R00549, EC 2.7.1.26). Catalysed by riboflavin kinase / FMN adenylyltransferase: b0025 (YE5303_27221).
9. FMN => FAD. ATP + FMN <=> Diphosphate + FAD (R00161, EC 2.7.7.2). Catalysed by riboflavin kinase / FMN adenylyltransferase: b0025.

[Menaquinone biosynthesis, chorismate (+ polyprenyl-PP) => menaquinol (module M00116, complete in this genome)]
1. Chorismate <=> Isochorismate (R01717, EC 5.4.4.2). Catalysed by menaquinone-specific isochorismate synthase: menF (YE5303_11581).
2. Isochorismate => 2-Succinyl-5-enolpyruvyl-6-hydroxy-3-cyclohexene-1-carboxylate. Isochorismate + 2-Oxoglutarate <=> 2-Succinyl-5-enolpyruvyl-6-hydroxy-3-cyclohexene-1-carboxylate + CO2 (R08165, EC 2.2.1.9). Catalysed by 2-succinyl-5-enolpyruvyl-6-hydroxy-3-cyclohexene-1-carboxylate synthase: menD (YE5303_11591).
3. 2-Succinyl-5-enolpyruvyl-6-hydroxy-3-cyclohexene-1-carboxylate => (1R,6R)-6-Hydroxy-2-succinylcyclohexa-2,4-diene-1-carboxylate. 2-Succinyl-5-enolpyruvyl-6-hydroxy-3-cyclohexene-1-carboxylate <=> (1R,6R)-6-Hydroxy-2-succinylcyclohexa-2,4-diene-1-carboxylate + Pyruvate (R08166, EC 4.2.99.20). Catalysed by 2-succinyl-6-hydroxy-2,4-cyclohexadiene-1-carboxylate synthase: YE5303_11601.
4. (1R,6R)-6-Hydroxy-2-succinylcyclohexa-2,4-diene-1-carboxylate => 2-Succinylbenzoate. 2-Succinylbenzoate + H2O <=> (1R,6R)-6-Hydroxy-2-succinylcyclohexa-2,4-diene-1-carboxylate (R04031, EC 4.2.1.113). Catalysed by o-succinylbenzoate synthase: menC (YE5303_11621).
5. 2-Succinylbenzoate => 2-Succinylbenzoyl-CoA. ATP + 2-Succinylbenzoate + CoA <=> AMP + Diphosphate + 2-Succinylbenzoyl-CoA (R04030, EC 6.2.1.26). Catalysed by o-succinylbenzoate---CoA ligase: menE (YE5303_11631).
6. 2-Succinylbenzoyl-CoA => 1,4-Dihydroxy-2-naphthoyl-CoA. 2-Succinylbenzoyl-CoA <=> 1,4-Dihydroxy-2-naphthoyl-CoA + H2O (R07263, EC 4.1.3.36). Catalysed by naphthoate synthase: menB (YE5303_11611).
7. 1,4-Dihydroxy-2-naphthoyl-CoA => 1,4-Dihydroxy-2-naphthoate. 1,4-Dihydroxy-2-naphthoyl-CoA + H2O <=> 1,4-Dihydroxy-2-naphthoate + CoA (R07262, EC 3.1.2.28). Catalysed by 1,4-dihydroxy-2-naphthoyl-CoA hydrolase: YE5303_20161.
8. 1,4-Dihydroxy-2-naphthoate + all-trans-Polyprenyl diphosphate => Demethylmenaquinol. all-trans-Polyprenyl diphosphate + 1,4-Dihydroxy-2-naphthoate <=> Demethylmenaquinol + Diphosphate + CO2 (R10757, EC 2.5.1.74). Catalysed by 1,4-dihydroxy-2-naphthoate polyprenyltransferase: menA (YE5303_42441).
9. Demethylmenaquinol => Menaquinol. Demethylmenaquinol + S-Adenosyl-L-methionine <=> Menaquinol + S-Adenosyl-L-homocysteine (R09736, EC 2.1.1.163). Catalysed by demethylmenaquinone methyltransferase / 2-methoxy-6-polyprenyl-1,4-benzoquinol methylase: ubiE (YE5303_41951).

[Ubiquinone biosynthesis, prokaryotes, chorismate (+ polyprenyl-PP) => ubiquinol (module M00117, complete in this genome)]
1. Chorismate <=> 4-Hydroxybenzoate. 4-Hydroxybenzoate + Pyruvate <=> Chorismate (R01302, EC 4.1.3.40). Catalysed by chorismate lyase: ubiC (YE5303_00191).
2. 4-Hydroxybenzoate + all-trans-Polyprenyl diphosphate => 4-Hydroxy-3-polyprenylbenzoate. all-trans-Polyprenyl diphosphate + 4-Hydroxybenzoate <=> 4-Hydroxy-3-polyprenylbenzoate + Diphosphate (R05000, EC 2.5.1.39). Catalysed by 4-hydroxybenzoate polyprenyltransferase: b4040 (YE5303_00201).
3. 4-Hydroxy-3-polyprenylbenzoate => 2-Polyprenylphenol. 2-Polyprenylphenol + CO2 <=> 4-Hydroxy-3-polyprenylbenzoate (R04985, EC 4.1.1.98). Catalysed by 4-hydroxy-3-polyprenylbenzoate decarboxylase: YE5303_42041; flavin prenyltransferase: ubiX (YE5303_11101).
4. 2-Polyprenylphenol => 2-Polyprenyl-6-hydroxyphenol. 2-Polyprenylphenol + NADPH + H+ + Oxygen <=> 2-Polyprenyl-6-hydroxyphenol + NADP+ + H2O (R08768, EC 1.14.13.240). Catalysed by 2-polyprenylphenol 6-hydroxylase: visC (YE5303_04691).
5. 2-Polyprenyl-6-hydroxyphenol => 2-Polyprenyl-6-methoxyphenol. 2-Polyprenyl-6-hydroxyphenol + S-Adenosyl-L-methionine <=> 2-Polyprenyl-6-methoxyphenol + S-Adenosyl-L-homocysteine (R08769, EC 2.1.1.222). Catalysed by 2-polyprenyl-6-hydroxyphenyl methylase / 3-demethylubiquinone-9 3-methyltransferase: pufX (YE5303_11721).
6. 2-Polyprenyl-6-methoxyphenol => 2-Methoxy-6-all-trans-polyprenyl-1,4-benzoquinol. 2-Polyprenyl-6-methoxyphenol + Oxygen <=> 2-Methoxy-6-all-trans-polyprenyl-1,4-benzoquinol + H2O (R12658, EC 1.14.13.-). Catalysed by 2-octaprenyl-6-methoxyphenol hydroxylase: ubiH (YE5303_04681).
7. 2-Methoxy-6-all-trans-polyprenyl-1,4-benzoquinol => 5-Methoxy-2-methyl-3-(all-trans-polyprenyl)benzene-1,4-diol. S-Adenosyl-L-methionine + 2-Methoxy-6-all-trans-polyprenyl-1,4-benzoquinol <=> S-Adenosyl-L-homocysteine + 5-Methoxy-2-methyl-3-(all-trans-polyprenyl)benzene-1,4-diol (R09737, EC 2.1.1.201). Catalysed by demethylmenaquinone methyltransferase / 2-methoxy-6-polyprenyl-1,4-benzoquinol methylase: ubiE.
8. 5-Methoxy-2-methyl-3-(all-trans-polyprenyl)benzene-1,4-diol => 3-Demethylubiquinol. 5-Methoxy-2-methyl-3-(all-trans-polyprenyl)benzene-1,4-diol + Reduced acceptor + Oxygen <=> 3-Demethylubiquinol + Acceptor + H2O (R12067, EC 1.14.99.60). Catalysed by 3-demethoxyubiquinol 3-hydroxylase: ubiF (YE5303_34211).
9. 3-Demethylubiquinol => Ubiquinol. S-Adenosyl-L-methionine + 3-Demethylubiquinol <=> S-Adenosyl-L-homocysteine + Ubiquinol (R12657, EC 2.1.1.64). Catalysed by 2-polyprenyl-6-hydroxyphenyl methylase / 3-demethylubiquinone-9 3-methyltransferase: pufX.

[Tetrahydrofolate biosynthesis, GTP => THF (module M00126, complete in this genome)]
1. GTP => Formamidopyrimidine nucleoside triphosphate. GTP + H2O <=> Formamidopyrimidine nucleoside triphosphate (R00428, EC 3.5.4.16). Catalysed by GTP cyclohydrolase IA: folE (YE5303_32471).
2. Formamidopyrimidine nucleoside triphosphate => 2,5-Diaminopyrimidine nucleoside triphosphate. Formamidopyrimidine nucleoside triphosphate + H2O <=> 2,5-Diaminopyrimidine nucleoside triphosphate + Formate (R05046, EC 3.5.4.16). Catalysed by GTP cyclohydrolase IA: folE.
3. 2,5-Diaminopyrimidine nucleoside triphosphate <=> 2,5-Diamino-6-(5'-triphosphoryl-3',4'-trihydroxy-2'-oxopentyl)-amino-4-oxopyrimidine (R05048, EC 3.5.4.16). Catalysed by GTP cyclohydrolase IA: folE.
4. 2,5-Diamino-6-(5'-triphosphoryl-3',4'-trihydroxy-2'-oxopentyl)-amino-4-oxopyrimidine => 7,8-Dihydroneopterin 3'-triphosphate. 7,8-Dihydroneopterin 3'-triphosphate + H2O <=> 2,5-Diamino-6-(5'-triphosphoryl-3',4'-trihydroxy-2'-oxopentyl)-amino-4-oxopyrimidine (R04639, EC 3.5.4.16). Catalysed by GTP cyclohydrolase IA: folE.
5. 7,8-Dihydroneopterin 3'-triphosphate => Dihydroneopterin phosphate. 7,8-Dihydroneopterin 3'-triphosphate + H2O <=> Dihydroneopterin phosphate + Diphosphate (R04638, EC 3.6.1.67). Catalysed by dihydroneopterin triphosphate diphosphatase: ntpA (YE5303_16571).
6. Dihydroneopterin phosphate => 7,8-Dihydroneopterin. Reaction R04621. No gene is listed for this step.
Alternative to steps 5-6: 7,8-Dihydroneopterin 3'-triphosphate => 7,8-Dihydroneopterin. 7,8-Dihydroneopterin 3'-triphosphate + 3 H2O <=> 7,8-Dihydroneopterin + 3 Orthophosphate (R04620, EC 3.1.3.1). Catalysed by alkaline phosphatase: phoA (YE5303_19151).
7. 7,8-Dihydroneopterin => 6-(Hydroxymethyl)-7,8-dihydropterin. 7,8-Dihydroneopterin <=> Glycolaldehyde + 6-(Hydroxymethyl)-7,8-dihydropterin (R03504, EC 4.1.2.25). Catalysed by 7,8-dihydroneopterin aldolase/epimerase/oxygenase: folB (YE5303_02831).
8. 6-(Hydroxymethyl)-7,8-dihydropterin => 6-Hydroxymethyl-7,8-dihydropterin diphosphate. ATP + 6-(Hydroxymethyl)-7,8-dihydropterin <=> AMP + 6-Hydroxymethyl-7,8-dihydropterin diphosphate (R03503, EC 2.7.6.3). Catalysed by 2-amino-4-hydroxy-6-hydroxymethyldihydropteridine diphosphokinase: folK (YE5303_26171).
9. From the product of step 7: 6-(Hydroxymethyl)-7,8-dihydropterin => Dihydropteroate. 6-(Hydroxymethyl)-7,8-dihydropterin + 4-Aminobenzoate <=> Dihydropteroate + H2O (R03066, EC 2.5.1.15). Catalysed by dihydropteroate synthase: dhpS (YE5303_29071).
10. From the product of step 8: 6-Hydroxymethyl-7,8-dihydropterin diphosphate => Dihydropteroate. 6-Hydroxymethyl-7,8-dihydropterin diphosphate + 4-Aminobenzoate <=> Diphosphate + Dihydropteroate (R03067, EC 2.5.1.15). Catalysed by dihydropteroate synthase: dhpS.
11. Dihydropteroate => Dihydrofolate. ATP + Dihydropteroate + L-Glutamate <=> ADP + Orthophosphate + Dihydrofolate (R02237, EC 6.3.2.12, 6.3.2.17). Catalysed by dihydrofolate synthase / folylpolyglutamate synthase: dedC (YE5303_11061).
12. Dihydrofolate <=> Tetrahydrofolate. Tetrahydrofolate + NAD+ <=> Dihydrofolate + NADH + H+ (R00936, EC 1.5.1.3). Catalysed by dihydrofolate reductase: folA (YE5303_27111). Alternatively: Tetrahydrofolate + NADP+ <=> Dihydrofolate + NADPH + H+ (R00939, EC 1.5.1.3). Catalysed by dihydrofolate reductase: folA.

[Thiamine biosynthesis, prokaryotes, AIR (+ DXP/tyrosine) => TMP/TPP (module M00127, complete in this genome)]
1. Sulfur-carrier protein => Adenylyl-[sulfur-carrier protein]. Sulfur-carrier protein + ATP <=> Adenylyl-[sulfur-carrier protein] + Diphosphate (R07459, EC 2.7.7.73). Catalysed by sulfur carrier protein ThiS adenylyltransferase: thiF (YE5303_43491).
2. Adenylyl-[sulfur-carrier protein] => Thiocarboxy-[sulfur-carrier protein]. [Enzyme]-S-sulfanylcysteine + Adenylyl-[sulfur-carrier protein] + Reduced acceptor <=> AMP + Thiocarboxy-[sulfur-carrier protein] + [Enzyme]-cysteine + Acceptor (R07461, EC 2.8.1.4). Catalysed by tRNA uracil 4-sulfurtransferase: thiI (YE5303_36131).
3. New starting compound: L-Tyrosine => Iminoglycine. L-Tyrosine + S-Adenosyl-L-methionine + Reduced acceptor <=> Iminoglycine + 4-Cresol + 5'-Deoxyadenosine + L-Methionine + Acceptor (R10246, EC 4.1.99.19). Catalysed by 2-iminoacetate synthase: thiH (YE5303_43521).
4. 1-Deoxy-D-xylulose 5-phosphate + Iminoglycine + Thiocarboxy-[sulfur-carrier protein] => 2-[(2R,5Z)-2-Carboxy-4-methylthiazol-5(2H)-ylidene]ethyl phosphate. 1-Deoxy-D-xylulose 5-phosphate + Iminoglycine + Thiocarboxy-[sulfur-carrier protein] <=> 2-[(2R,5Z)-2-Carboxy-4-methylthiazol-5(2H)-ylidene]ethyl phosphate + Sulfur-carrier protein + 2 H2O (R10247, EC 2.8.1.10). Catalysed by thiazole synthase: thiG (YE5303_43511).
5. 2-[(2R,5Z)-2-Carboxy-4-methylthiazol-5(2H)-ylidene]ethyl phosphate => 2-(2-Carboxy-4-methylthiazol-5-yl)ethyl phosphate. Reaction R09977. No gene is listed for this step.
6. New starting compound: Aminoimidazole ribotide => 4-Amino-2-methyl-5-(phosphooxymethyl)pyrimidine. Aminoimidazole ribotide + S-Adenosyl-L-methionine <=> 4-Amino-2-methyl-5-(phosphooxymethyl)pyrimidine + 5'-Deoxyadenosine + L-Methionine + Formate + CO (R03472, EC 4.1.99.17). Catalysed by phosphomethylpyrimidine synthase: thiC (YE5303_43471).
7. 4-Amino-2-methyl-5-(phosphooxymethyl)pyrimidine => 4-Amino-5-hydroxymethyl-2-methylpyrimidine diphosphate. ATP + 4-Amino-2-methyl-5-(phosphooxymethyl)pyrimidine <=> ADP + 4-Amino-5-hydroxymethyl-2-methylpyrimidine diphosphate (R04509, EC 2.7.4.7). Catalysed by hydroxymethylpyrimidine/phosphomethylpyrimidine kinase: thiD (YE5303_08421).
8. 4-Amino-5-hydroxymethyl-2-methylpyrimidine diphosphate + 2-(2-Carboxy-4-methylthiazol-5-yl)ethyl phosphate => Thiamin monophosphate. 4-Amino-5-hydroxymethyl-2-methylpyrimidine diphosphate + 2-(2-Carboxy-4-methylthiazol-5-yl)ethyl phosphate <=> Thiamin monophosphate + Diphosphate + CO2 (R10712, EC 2.5.1.3). Catalysed by thiamine-phosphate pyrophosphorylase: thiE (YE5303_43481).
9. Thiamin monophosphate => Thiamin diphosphate. ATP + Thiamin monophosphate <=> ADP + Thiamin diphosphate (R00617, EC 2.7.4.16). Catalysed by thiamine-monophosphate kinase: thiL (YE5303_36181).

[Siroheme biosynthesis, glutamyl-tRNA => siroheme (module M00846, complete in this genome)]
1. L-Glutamyl-tRNA(Glu) => (S)-4-Amino-5-oxopentanoate. Reaction R04109 (hemA), as in step 2 of module M00121.
2. (S)-4-Amino-5-oxopentanoate => 5-Aminolevulinate. Reaction R02272 (gsa), as in step 3 of module M00121.
3. 5-Aminolevulinate => Porphobilinogen. Reaction R00036 (hemB), as in step 4 of module M00121.
4. Porphobilinogen => Hydroxymethylbilane. Reaction R00084 (hemC), as in step 5 of module M00121.
5. Hydroxymethylbilane => Uroporphyrinogen III. Reaction R03165 (hemD), as in step 6 of module M00121.
6. Uroporphyrinogen III => Precorrin 2. 2 S-Adenosyl-L-methionine + Uroporphyrinogen III <=> 2 S-Adenosyl-L-homocysteine + Precorrin 2 (R03194, EC 2.1.1.107). Catalysed by uroporphyrin-III C-methyltransferase / precorrin-2 dehydrogenase / sirohydrochlorin ferrochelatase: cysG (YE5303_25791), cysG (YE5303_38011); uroporphyrin-III C-methyltransferase: cobA (YE5303_31811), cobA (YE5303_38721); uroporphyrin-III C-methyltransferase: hemX (YE5303_41271).
7. Precorrin 2 => Sirohydrochlorin. Precorrin 2 + NAD+ <=> Sirohydrochlorin + NADH + H+ (R03947, EC 1.3.1.76). Catalysed by uroporphyrin-III C-methyltransferase / precorrin-2 dehydrogenase / sirohydrochlorin ferrochelatase: cysG.
8. Sirohydrochlorin => Siroheme. Siroheme + 2 H+ <=> Fe2+ + Sirohydrochlorin (R02864, EC 4.99.1.4). Catalysed by uroporphyrin-III C-methyltransferase / precorrin-2 dehydrogenase / sirohydrochlorin ferrochelatase: cysG.

[Ubiquinone biosynthesis, O2-independent, prokaryotes, chorismate (+ polyprenyl-PP) => ubiquinol (module M00989, complete in this genome)]
1. Chorismate <=> 4-Hydroxybenzoate. Reaction R01302 (ubiC), as in step 1 of module M00117.
2. 4-Hydroxybenzoate + all-trans-Polyprenyl diphosphate => 4-Hydroxy-3-polyprenylbenzoate. Reaction R05000 (b4040), as in step 2 of module M00117.
3. 4-Hydroxy-3-polyprenylbenzoate => 2-Polyprenylphenol. Reaction R04985 (YE5303_42041, ubiX), as in step 3 of module M00117.
4. 2-Polyprenylphenol => 2-Polyprenyl-6-hydroxyphenol. 2-Polyprenylphenol + Prephenate + Acceptor <=> 2-Polyprenyl-6-hydroxyphenol + Phenylpyruvate + CO2 + Reduced acceptor (R13439, EC 1.97.1.15). Catalysed by 2-(all-trans-polyprenyl)phenol 6-hydroxylase (prephenate) UbiU: YE5303_28871; 2-(all-trans-polyprenyl)phenol 6-hydroxylase (prephenate) UbiV: YE5303_28881.
5. 2-Polyprenyl-6-hydroxyphenol => 2-Polyprenyl-6-methoxyphenol. Reaction R08769 (pufX), as in step 5 of module M00117.
6. 2-Polyprenyl-6-methoxyphenol => 2-Methoxy-6-all-trans-polyprenyl-1,4-benzoquinol. 2-Polyprenyl-6-methoxyphenol + Prephenate + Acceptor <=> 2-Methoxy-6-all-trans-polyprenyl-1,4-benzoquinol + Phenylpyruvate + CO2 + Reduced acceptor (R13440, EC 1.97.1.15). Catalysed by 2-(all-trans-polyprenyl)phenol 6-hydroxylase (prephenate) UbiU: YE5303_28871; 2-(all-trans-polyprenyl)phenol 6-hydroxylase (prephenate) UbiV: YE5303_28881.
7. 2-Methoxy-6-all-trans-polyprenyl-1,4-benzoquinol => 5-Methoxy-2-methyl-3-(all-trans-polyprenyl)benzene-1,4-diol. Reaction R09737 (ubiE), as in step 7 of module M00117.
8. 5-Methoxy-2-methyl-3-(all-trans-polyprenyl)benzene-1,4-diol => 3-Demethylubiquinol. 5-Methoxy-2-methyl-3-(all-trans-polyprenyl)benzene-1,4-diol + Prephenate + Acceptor <=> 3-Demethylubiquinol + Phenylpyruvate + CO2 + Reduced acceptor (R13441, EC 1.97.1.15). Catalysed by 2-(all-trans-polyprenyl)phenol 6-hydroxylase (prephenate) UbiU: YE5303_28871; 2-(all-trans-polyprenyl)phenol 6-hydroxylase (prephenate) UbiV: YE5303_28881.
9. 3-Demethylubiquinol => Ubiquinol. Reaction R12657 (pufX), as in step 9 of module M00117.

[Pyridoxal phosphate biosynthesis, erythrose-4P => pyridoxal-P (module M00124, complete in this genome)]
1. D-Erythrose 4-phosphate <=> 4-Phospho-D-erythronate. D-Erythrose 4-phosphate + NAD+ + H2O <=> 4-Phospho-D-erythronate + NADH + H+ (R01825, EC 1.2.1.72). Catalysed by D-erythrose 4-phosphate dehydrogenase: gapB (YE5303_04541).
2. 4-Phospho-D-erythronate <=> 2-Oxo-3-hydroxy-4-phosphobutanoate. 4-Phospho-D-erythronate + NAD+ <=> 2-Oxo-3-hydroxy-4-phosphobutanoate + NADH + H+ (R04210, EC 1.1.1.290). Catalysed by erythronate-4-phosphate dehydrogenase: pdxB (YE5303_11011).
3. 2-Oxo-3-hydroxy-4-phosphobutanoate <=> O-Phospho-4-hydroxy-L-threonine. O-Phospho-4-hydroxy-L-threonine + 2-Oxoglutarate <=> 2-Oxo-3-hydroxy-4-phosphobutanoate + L-Glutamate (R05085, EC 2.6.1.52). Catalysed by phosphoserine aminotransferase: serC (YE5303_13761).
4. O-Phospho-4-hydroxy-L-threonine => 2-Amino-3-oxo-4-phosphonooxybutyrate. O-Phospho-4-hydroxy-L-threonine + NAD+ <=> 2-Amino-3-oxo-4-phosphonooxybutyrate + NADH + H+ (R05681, EC 1.1.1.262). Catalysed by 4-hydroxythreonine-4-phosphate dehydrogenase: pdxA (YE5303_27071).
5. 2-Amino-3-oxo-4-phosphonooxybutyrate => 3-Amino-2-oxopropyl phosphate. 2-Amino-3-oxo-4-phosphonooxybutyrate <=> 3-Amino-2-oxopropyl phosphate + CO2 (R07406, EC 1.1.1.262). Catalysed by 4-hydroxythreonine-4-phosphate dehydrogenase: pdxA.
6. 3-Amino-2-oxopropyl phosphate => Pyridoxine phosphate. 3-Amino-2-oxopropyl phosphate + 1-Deoxy-D-xylulose 5-phosphate <=> Pyridoxine phosphate + Orthophosphate + 2 H2O (R05838, EC 2.6.99.2). Catalysed by pyridoxine 5-phosphate synthase: pdxJ (YE5303_07771).
7. Pyridoxine phosphate => Pyridoxal phosphate. Pyridoxine phosphate + Oxygen <=> Hydrogen peroxide + Pyridoxal phosphate (R00278, EC 1.4.3.5). Catalysed by pyridoxamine 5'-phosphate oxidase: pdxH (YE5303_19831).

[De novo pyrimidine biosynthesis, glutamine (+ PRPP) => UMP (module M00051, complete in this genome)]
1. L-Glutamine => Carbamoyl phosphate. 2 ATP + L-Glutamine + HCO3- + H2O <=> 2 ADP + Orthophosphate + L-Glutamate + Carbamoyl phosphate (R00575, EC 6.3.5.5). Catalysed by carbamoyl-phosphate synthase large subunit: b0033 (YE5303_27151); carbamoyl-phosphate synthase small subunit: b0032 (YE5303_27161).
2. Carbamoyl phosphate => N-Carbamoyl-L-aspartate. Carbamoyl phosphate + L-Aspartate <=> Orthophosphate + N-Carbamoyl-L-aspartate (R01397, EC 2.1.3.2). Catalysed by aspartate carbamoyltransferase catalytic subunit: pyrB (YE5303_01991); aspartate carbamoyltransferase regulatory subunit: pyrI (YE5303_01981).
3. N-Carbamoyl-L-aspartate => (S)-Dihydroorotate. (S)-Dihydroorotate + H2O <=> N-Carbamoyl-L-aspartate (R01993, EC 3.5.2.3). Catalysed by dihydroorotase: YE5303_01841, b1062 (YE5303_14641).
4. (S)-Dihydroorotate => Orotate. (S)-Dihydroorotate + Quinone <=> Orotate + Hydroquinone (R01868, EC 1.3.5.2). Catalysed by dihydroorotate dehydrogenase: pyrD (YE5303_14041).
5. Orotate + 5-Phospho-alpha-D-ribose 1-diphosphate => Orotidine 5'-phosphate. Orotidine 5'-phosphate + Diphosphate <=> Orotate + 5-Phospho-alpha-D-ribose 1-diphosphate (R01870, EC 2.4.2.10). Catalysed by orotate phosphoribosyltransferase: pyrE (YE5303_42881).
6. Orotidine 5'-phosphate => UMP. Orotidine 5'-phosphate <=> UMP + CO2 (R00965, EC 4.1.1.23). Catalysed by orotidine-5'-phosphate decarboxylase: pyrF (YE5303_18241).
